One subsystem of AGORA 1.03 Streptococcus parauberis KCTC 11537, a genome-scale metabolic model of Streptococcus parauberis KCTC 11537: 3 reactions and 1 gene.

- H2O + 1D-myo-inositol 1-phosphate(2-) => myo-inositol + phosphate in the cytosol. Myo-Inositol 1-Phosphatase (EC 3.1.3.25), encoded by g.3766.peg.2249.
- H2O + 1D-myo-inositol 3-phosphate(2-) => myo-inositol + phosphate in the cytosol. Myo-Inositol 3-Phosphatase (EC 3.1.3.25), encoded by g.3766.peg.2249.
- H2O + 1D-myo-inositol 4-phosphate(2-) => myo-inositol + phosphate in the cytosol. Myo-Inositol 4-Phosphatase (EC 3.1.3.25), encoded by g.3766.peg.2249.

Subsystem: Inositol phosphate metabolism